Cardiolipin Biosynthesis CL(8:0/11:0/13:0/a-25:0) (SMP0226433, PW228128)

Organism: Homo sapiens
Category: Metabolite Pathway / Metabolic

Description
Cardiolipin (CL) is an important component of the inner mitochondrial membrane where it constitutes about 20% of the total lipid composition. It is essential for the optimal function of numerous enzymes that are involved in mitochondrial energy metabolism (Wikipedia). Cardiolipin biosynthesis occurs mainly in the mitochondria, but there also exists an alternative synthesis route for CDP-diacylglycerol that takes place in the endoplasmic reticulum. This second route may supplement this pathway. All membrane-localized enzymes are coloured dark green in the image. First, dihydroxyacetone phosphate (or glycerone phosphate) from glycolysis is used by the cytosolic enzyme glycerol-3-phosphate dehydrogenase [NAD(+)] to synthesize sn-glycerol 3-phosphate. Second, the mitochondrial outer membrane enzyme glycerol-3-phosphate acyltransferase esterifies an acyl-group to the sn-1 position of sn-glycerol 3-phosphate to form 1-acyl-sn-glycerol 3-phosphate (lysophosphatidic acid or LPA). Third, the enzyme 1-acyl-sn-glycerol-3-phosphate acyltransferase converts LPA into phosphatidic acid (PA or 1,2-diacyl-sn-glycerol 3-phosphate) by esterifying an acyl-group to the sn-2 position of the glycerol backbone. PA is then transferred to the inner mitochondrial membrane to continue cardiolipin synthesis. Fourth, magnesium-dependent phosphatidate cytidylyltransferase catalyzes the conversion of PA into CDP-diacylglycerol. Fifth, CDP-diacylglycerol--glycerol-3-phosphate 3-phosphatidyltransferase synthesizes phosphatidylglycerophosphate (PGP). Sixth, phosphatidylglycerophosphatase and protein-tyrosine phosphatase dephosphorylates PGP to form phosphatidylglycerol (PG). Last, cardiolipin synthase catalyzes the synthesis of cardiolipin by transferring a phosphatidyl group from a second CDP-diacylglycerol to PG. It requires a divalent metal cation cofactor.

Reactions among these elements
1. Dihydroxyacetone phosphate + NADH => Glycerol 3-phosphate + NAD; enzyme: Glycerol-3-phosphate dehydrogenase [NAD(+)], cytoplasmic (GPD1)
2. Octanoyl-CoA + Glycerol 3-phosphate => Coenzyme A + LysoPA(8:0/0:0); enzyme: Glycerol-3-phosphate acyltransferase (GPAM)

Proteins
Glycerol-3-phosphate dehydrogenase [NAD(+)], cytoplasmic (GPD1, P21695); 1-Acyl-sn-glycerol-3-phosphate acyltransferase epsilon (AGPAT5, Q9NUQ2); Phosphatidate cytidylyltransferase 2 (CDS2, O95674); CDP-diacylglycerol--glycerol-3-phosphate 3-phosphatidyltransferase, mitochondrial (PGS1, Q32NB8); Phosphatidylglycerophosphatase and protein-tyrosine phosphatase 1 (PTPMT1, Q8WUK0); Cardiolipin synthase (CRLS1, Q9UJA2); Glycerol-3-phosphate acyltransferase

Genes in the diagram
GPAM

Metabolites
Coenzyme A; Cytidine monophosphate; Cytidine triphosphate; Dihydroxyacetone phosphate; Glycerol 3-phosphate; Hydrogen Ion; LysoPA(8:0/0:0); NAD; NADH; Octanoyl-CoA; PG(16:0/16:0); Phosphate; Pyrophosphate; Undecanoyl-CoA; Water

References
PMID 16678169, PMID 21173190, PMID 22409430, PMID 18238778, PMID 16460752, PMID 24549054, PMID 7772607, PMID 14702039, PMID 17974005